Pertussis - Burkholderia sp. JP2-270
KEGG pathway burk05133
Organism: Burkholderia sp. JP2-270 (Prokaryotes > Bacteria > Betaproteobacteria > Burkholderia)
The steps and any description are KEGG's general ones. This genome's genes are matched to them by orthology.
Class: Human Diseases > Infectious disease: bacterial

[Interactions and regulation (reference wiring, genes placed by orthology)]
DM992_12210 [fimA]/DM992_13035 [fimA]/DM992_13050 [fimA] is linked to Heparin (relation type not given).
DM992_01780 [fhaB] group (DM992_01780 [fhaB], DM992_28950 [fhaB], DM992_32265 [fhaB], DM992_40760 [fhaB]) is linked to Glycolipid (relation type not given).

[Genes]
DM992_12210: type 1 fimbrial protein [K07345]
DM992_13035: fimbrial protein [K07345]
DM992_13050: type 1 fimbrial protein [K07345]
DM992_12200: fimbrial biogenesis outer membrane usher protein [K07347]
DM992_39405: fimbrial biogenesis outer membrane usher protein [K07347]
DM992_27400: HlyD family type I secretion periplasmic adaptor subunit [K11003]
DM992_27395: type I secretion system permease/ATPase [K11004]
DM992_13970: porin [K12340]
DM992_27405: TolC family protein [K12340]
DM992_30940: TolC family protein [K12340]
DM992_01780: hemagglutinin [K15125]
DM992_28950: hemagglutinin [K15125]
DM992_32265: filamentous hemagglutinin [K15125]
DM992_40760: filamentous hemagglutinin [K15125]
